Transport, extracellular in Escherichia coli str. K-12 substr. MG1655
Subsystem of iJR904 (opencobra/m_model_collection), a genome-scale metabolic model of Escherichia coli str. K-12 substr. MG1655. It holds 82 reactions and 61 genes.
The model file names no subsystems; reactions are grouped by the subsystem or pathway that their identifiers have in BiGG, VMH, KEGG or MetaCyc, so a group may be only a fragment of its pathway.

1. 4-aminobutyrate transport in via proton symport (ABUTt2)
   H+ [extraorganism] + 4-Aminobutanoate [extraorganism] => 4-Aminobutanoate [cytosol] + H+ [cytosol]
   Genes: gabP

2. acetoacetate transport via proton symport (ACACt2)
   Acetoacetate [extraorganism] + H+ [extraorganism] <=> H+ [cytosol] + Acetoacetate [cytosol]
   Genes: atoE

3. acetaldehyde reversible transport (ACALDt)
   Acetaldehyde [extraorganism] <=> Acetaldehyde [cytosol]

4. N-acetyl-D-mannosamine transport via PTS (ACMANApts)
   Phosphoenolpyruvate [cytosol] + N-Acetyl-D-mannosamine [extraorganism] => Pyruvate [cytosol] + N-Acetyl-D-mannosamine 6-phosphate [cytosol]
   Genes: ptsH and ptsI and manY and manX and manZ

5. pyruvate reversible transport via proton symport (PYRt2r)
   H+ [extraorganism] + Pyruvate [extraorganism] <=> Pyruvate [cytosol] + H+ [cytosol]

6. N-acetylneuraminate proton symport (ACNAMt2)
   H+ [extraorganism] + N-Acetylneuraminate [extraorganism] => N-Acetylneuraminate [cytosol] + H+ [cytosol]
   Genes: nanT

7. acetate reversible transport via proton symport (ACt2r)
   H+ [extraorganism] + Acetate [extraorganism] <=> Acetate [cytosol] + H+ [cytosol]

8. adenine transport via proton symport (reversible) (ADEt2r)
   H+ [extraorganism] + Adenine [extraorganism] <=> Adenine [cytosol] + H+ [cytosol]
   Genes: xanP

9. 2-oxoglutarate reversible transport via symport (AKGt2r)
   2-Oxoglutarate [extraorganism] + H+ [extraorganism] <=> 2-Oxoglutarate [cytosol] + H+ [cytosol]
   Genes: kgtP

10. L-alanine reversible transport via proton symport (ALAt2r)
   L-Alanine [extraorganism] + H+ [extraorganism] <=> L-Alanine [cytosol] + H+ [cytosol]
   Genes: yaaJ or cycA

11. L-aspartate transport in via proton symport (ASPt2)
   L-Aspartate [extraorganism] + H+ [extraorganism] => H+ [cytosol] + L-Aspartate [cytosol]
   Genes: gltP

12. Aspartate transport via proton symport (2 H) (ASPt2_2)
   L-Aspartate [extraorganism] + 2 H+ [extraorganism] => 2 H+ [cytosol] + L-Aspartate [cytosol]
   Genes: dctA

13. L-asparate transport via proton symport (3 H) (ASPt2_3)
   L-Aspartate [extraorganism] + 3 H+ [extraorganism] => 3 H+ [cytosol] + L-Aspartate [cytosol]
   Genes: dcuB or dcuA

14. Butyrate transport via proton symport, reversible (BUTt2r)
   Butyrate (n-C4:0) [extraorganism] + H+ [extraorganism] <=> H+ [cytosol] + Butyrate (n-C4:0) [cytosol]
   Genes: atoE

15. Lysine/Cadaverine antiporter (CADVt)
   L-Lysine [extraorganism] + H+ [extraorganism] + 1,5-Diaminopentane [cytosol] => 1,5-Diaminopentane [extraorganism] + L-Lysine [cytosol] + H+ [cytosol]
   Genes: cadB

16. L-lysine reversible transport via proton symport (LYSt2r)
   L-Lysine [extraorganism] + H+ [extraorganism] <=> L-Lysine [cytosol] + H+ [cytosol]
   Genes: lysP

17. Cob(1)alamin transport via ABC system (CBL1abc), EC 3.6.3.33
   H2O [cytosol] + Cob(I)alamin [extraorganism] + ATP [cytosol] => Phosphate [cytosol] + Cob(I)alamin [cytosol] + ADP [cytosol] + H+ [cytosol]
   Genes: btuD and btuF and btuB and btuC

18. choline transport via proton symport, reversible (CHLt2r)
   Choline [extraorganism] + H+ [extraorganism] <=> H+ [cytosol] + Choline [cytosol]
   Genes: betT or yeaV

19. CO2 transporter via diffusion (CO2t)
   CO2 [extraorganism] <=> CO2 [cytosol]

20. Carnitine/butyrobetaine antiporter (CRNt7)
   gamma-butyrobetaine [cytosol] + L-Carnitine [extraorganism] => L-Carnitine [cytosol] + gamma-butyrobetaine [extraorganism]
   Genes: caiT

21. cytidine transport in via proton symport, reversible (CYTDt2r)
   Cytidine [extraorganism] + H+ [extraorganism] <=> H+ [cytosol] + Cytidine [cytosol]
   Genes: xapB

22. deoxyadenosine transport in via proton symport (DADNt2)
   Deoxyadenosine [extraorganism] + H+ [extraorganism] => H+ [cytosol] + Deoxyadenosine [cytosol]
   Genes: nupG or nupC

23. M-diaminopimelic acid ABC transport (DAPabc)
   H2O [cytosol] + meso-2,6-Diaminoheptanedioate [extraorganism] + ATP [cytosol] => ADP [cytosol] + H+ [cytosol] + meso-2,6-Diaminoheptanedioate [cytosol] + Phosphate [cytosol]

24. deoxycytidine transport in via proton symport (DCYTt2)
   Deoxycytidine [extraorganism] + H+ [extraorganism] => H+ [cytosol] + Deoxycytidine [cytosol]
   Genes: nupG or nupC

25. deoxyguanosine transport in via proton symport (DGSNt2)
   Deoxyguanosine [extraorganism] + H+ [extraorganism] => H+ [cytosol] + Deoxyguanosine [cytosol]
   Genes: nupG

26. deoxyinosine transport in via proton symport (DINSt2)
   H+ [extraorganism] + Deoxyinosine [extraorganism] => Deoxyinosine [cytosol] + H+ [cytosol]
   Genes: nupG

27. D-serine transport via proton symport (DSERt2r)
   H+ [extraorganism] + D-Serine [extraorganism] <=> D-Serine [cytosol] + H+ [cytosol]
   Genes: cycA

28. deoxyuridine transport in via proton symport (DURIt2)
   H+ [extraorganism] + Deoxyuridine [extraorganism] => Deoxyuridine [cytosol] + H+ [cytosol]
   Genes: nupG or nupC

29. D-lactate transport via proton symport (D_LACt2)
   D-Lactate [extraorganism] + H+ [extraorganism] <=> D-Lactate [cytosol] + H+ [cytosol]
   Genes: glcA or lldP

30. ethanol reversible transport via proton symport (ETOHt2r)
   H+ [extraorganism] + Ethanol [extraorganism] <=> Ethanol [cytosol] + H+ [cytosol]

31. formate transport via diffusion (FORt)
   Formate [extraorganism] <=> Formate [cytosol]
   Genes: focB or focA

32. Fructose transport via PEP:Pyr PTS (f6p generating) (FRUpts2)
   Phosphoenolpyruvate [cytosol] + D-Fructose [extraorganism] => Pyruvate [cytosol] + D-Fructose 6-phosphate [cytosol]
   Genes: ptsH and ptsI and manY and manZ and manX

33. Fucose 1-phosphate transport via phosphate antiport (FUCPt6_2)
   2 Phosphate [cytosol] + L-Fucose 1-phosphate [extraorganism] => 2 Phosphate [extraorganism] + L-Fucose 1-phosphate [cytosol]
   Genes: uhpT

34. L-fucose transport via proton symport (FUCt)
   H+ [extraorganism] + L-Fucose [extraorganism] <=> L-Fucose [cytosol] + H+ [cytosol]
   Genes: fucP

35. Fumarate transport via proton symport (2 H) (FUMt2_2)
   2 H+ [extraorganism] + Fumarate [extraorganism] => Fumarate [cytosol] + 2 H+ [cytosol]
   Genes: dctA

36. Fumarate transport via proton symport (3 H) (FUMt2_3)
   3 H+ [extraorganism] + Fumarate [extraorganism] => Fumarate [cytosol] + 3 H+ [cytosol]
   Genes: dcuB or dcuC or dcuA

37. D-glucose transport in via proton symport (GLCt2)
   D-Glucose [extraorganism] + H+ [extraorganism] => H+ [cytosol] + D-Glucose [cytosol]
   Genes: galP

38. Glyceraldehyde facilitated diffusion (GLYALDt)
   D-Glyceraldehyde [extraorganism] <=> D-Glyceraldehyde [cytosol]
   Genes: glpF

39. glycolate transport via proton symport, reversible (GLYCLTt2r)
   H+ [extraorganism] + Glycolate [extraorganism] <=> Glycolate [cytosol] + H+ [cytosol]
   Genes: lldP or glcA

40. glycerol transport via channel (GLYCt)
   Glycerol [cytosol] <=> Glycerol [extraorganism]
   Genes: glpF

41. glycine reversible transport via proton symport (GLYt2r)
   Glycine [extraorganism] + H+ [extraorganism] <=> H+ [cytosol] + Glycine [cytosol]
   Genes: yeaV or cycA or yaaJ

42. guanosine transport in via proton symport (GSNt2)
   Guanosine [extraorganism] + H+ [extraorganism] => H+ [cytosol] + Guanosine [cytosol]
   Genes: nupG

43. Guanine transport (GUAt)
   Guanine [extraorganism] <=> Guanine [cytosol]

44. guanine transport in via proton symport (GUAt2)
   H+ [extraorganism] + Guanine [extraorganism] => Guanine [cytosol] + H+ [cytosol]
   Genes: xanP

45. H2O transport via diffusion (H2Ot)
   H2O [extraorganism] <=> H2O [cytosol]

46. Hypoxanthine transport (HYXNt)
   Hypoxanthine [extraorganism] <=> Hypoxanthine [cytosol]

47. L-idonate transport via proton symport, reversible (IDONt2r), EC 3.6.3
   L-Idonate [extraorganism] + H+ [extraorganism] <=> H+ [cytosol] + L-Idonate [cytosol]
   Genes: idnT

48. Indole transport via proton symport, reversible (INDOLEt2r)
   Indole [extraorganism] + H+ [extraorganism] <=> H+ [cytosol] + Indole [cytosol]
   Genes: mtr

49. potassium reversible transport  via proton symport (Kt2r)
   potassium [extraorganism] + H+ [extraorganism] <=> H+ [cytosol] + potassium [cytosol]
   Genes: trkG or trkH

50. Lactose transport via proton symport (LCTSt)
   Lactose [extraorganism] + H+ [extraorganism] <=> H+ [cytosol] + Lactose [cytosol]
   Genes: lacY

51. L-lactate reversible transport via proton symport (L_LACt2r)
   L-Lactate [extraorganism] + H+ [extraorganism] <=> L-Lactate [cytosol] + H+ [cytosol]
   Genes: lldP or glcA

52. maltopentaose transport via ABC system (MALTPTabc)
   H2O [cytosol] + ATP [cytosol] + Maltopentaose [extraorganism] => Phosphate [cytosol] + Maltopentaose [cytosol] + H+ [cytosol] + ADP [cytosol]
   Genes: malK and malG and malF and lamB and malE

53. maltotetraose transport via ABC system (MALTTTRabc), EC 3.6.3
   H2O [cytosol] + Maltotetraose [extraorganism] + ATP [cytosol] => Phosphate [cytosol] + H+ [cytosol] + ADP [cytosol] + Maltotetraose [cytosol]
   Genes: malK and malG and malF and lamB and malE

54. Malate transport via proton symport (2 H) (MALt2_2)
   2 H+ [extraorganism] + L-Malate [extraorganism] => L-Malate [cytosol] + 2 H+ [cytosol]
   Genes: dctA

55. Malate transport via proton symport (3 H) (MALt2_3)
   3 H+ [extraorganism] + L-Malate [extraorganism] => L-Malate [cytosol] + 3 H+ [cytosol]
   Genes: dcuB or dcuA

56. Mannose-6-phosphate transport via phosphate antiport (MAN6Pt6_2)
   2 Phosphate [cytosol] + D-Mannose 6-phosphate [extraorganism] => D-Mannose 6-phosphate [cytosol] + 2 Phosphate [extraorganism]
   Genes: uhpT

57. melibiose transport in via symport (MELIBt2)
   Melibiose [extraorganism] + H+ [extraorganism] => H+ [cytosol] + Melibiose [cytosol]
   Genes: melB

58. Nicotinic acid uptake (NACUP)
   Nicotinate [extraorganism] => Nicotinate [cytosol]

59. sodium proton antiporter (H:NA is 1:1) (NAt3_1)
   Sodium [cytosol] + H+ [extraorganism] <=> H+ [cytosol] + Sodium [extraorganism]
   Genes: chaA

60. sodium proton antiporter (H:NA is 1.5) (NAt3_15)
   2 Sodium [cytosol] + 3 H+ [extraorganism] => 3 H+ [cytosol] + 2 Sodium [extraorganism]
   Genes: nhaB

61. ammonia reversible transport (NH4t)
   Ammonium [extraorganism] <=> Ammonium [cytosol]
   Genes: amtB

62. NMN permease (NMNP)
   NMN [extraorganism] => NMN [cytosol]
   Genes: pnuC

63. NMN transport via NMN glycohydrolase (NMNt7), EC 3.2.2.14
   H2O [cytosol] + NMN [extraorganism] => alpha-D-Ribose 5-phosphate [cytosol] + Nicotinamide [cytosol] + H+ [cytosol]

64. o2 transport (diffusion) (O2t)
   O2 [extraorganism] <=> O2 [cytosol]

65. phosphate reversible transport via symport (PIt2r)
   H+ [extraorganism] + Phosphate [extraorganism] <=> Phosphate [cytosol] + H+ [cytosol]
   Genes: pitA or pitB

66. Pantothenate sodium symporter (PNTOt4)
   (R)-Pantothenate [extraorganism] + Sodium [extraorganism] => Sodium [cytosol] + (R)-Pantothenate [cytosol]
   Genes: panF

67. L-proline reversible transport via proton symport (PROt2r)
   H+ [extraorganism] + L-Proline [extraorganism] <=> L-Proline [cytosol] + H+ [cytosol]
   Genes: proP

68. Na+/Proline-L symporter (PROt4)
   L-Proline [extraorganism] + Sodium [extraorganism] => Sodium [cytosol] + L-Proline [cytosol]
   Genes: putP

69. putrescine/ornithine antiporter (PTRCORNt7)
   Putrescine [extraorganism] + Ornithine [cytosol] <=> Ornithine [extraorganism] + Putrescine [cytosol]
   Genes: potE

70. putrescine transport in via proton symport, reversible (PTRCt2r)
   Putrescine [extraorganism] + H+ [extraorganism] <=> H+ [cytosol] + Putrescine [cytosol]
   Genes: potE

71. L-serine via sodium symport (SERt4)
   L-Serine [extraorganism] + Sodium [extraorganism] => L-Serine [cytosol] + Sodium [cytosol]
   Genes: sstT

72. thymidine transport in via proton symport, reversible (THMDt2r)
   H+ [extraorganism] + Thymidine [extraorganism] <=> Thymidine [cytosol] + H+ [cytosol]
   Genes: xapB

73. L-threonine  via sodium symport (THRt4)
   L-Threonine [extraorganism] + Sodium [extraorganism] => L-Threonine [cytosol] + Sodium [cytosol]
   Genes: sstT

74. uracil transport in via proton symport, reversible (URAt2r)
   H+ [extraorganism] + Uracil [extraorganism] <=> Uracil [cytosol] + H+ [cytosol]
   Genes: rutG

75. Urea transport via facilitate diffusion (UREAt)
   Urea [extraorganism] <=> Urea [cytosol]
   Genes: glpF

76. uridine transport in via proton symport (URIt2)
   H+ [extraorganism] + Uridine [extraorganism] => H+ [cytosol] + Uridine [cytosol]
   Genes: nupG or nupC

77. uridine transport in via proton symport, reversible (URIt2r)
   H+ [extraorganism] + Uridine [extraorganism] <=> H+ [cytosol] + Uridine [cytosol]
   Genes: xapB

78. xanthine reversible transport (XANt)
   Xanthine [extraorganism] <=> Xanthine [cytosol]

79. Xanthosine transport via proton symport (XTSNt2r)
   H+ [extraorganism] + Xanthosine [extraorganism] <=> Xanthosine [cytosol] + H+ [cytosol]
   Genes: xapB

80. Citrate transport via succinate antiport (CITt7)
   Citrate [extraorganism] + Succinate [cytosol] => Succinate [extraorganism] + Citrate [cytosol]
   Genes: citT

81. succinate transport via proton symport (2 H) (SUCCt2_2)
   Succinate [extraorganism] + 2 H+ [extraorganism] => 2 H+ [cytosol] + Succinate [cytosol]
   Genes: dctA

82. Succintate transport via proton symport (3 H) (SUCCt2_3)
   Succinate [extraorganism] + 3 H+ [extraorganism] => 3 H+ [cytosol] + Succinate [cytosol]
   Genes: dcuB or dcuA